Model Exported from COBRA Toolbox (emilpaulitz/PCM): photorespiration
Organism: Arabidopsis thaliana
7 reactions and 15 genes.

- H2O, water + Glycine + 5,10-Methylenetetrahydrofolate ⇌ Serine + 5,6,7,8-Tetrahydrofolate in the chloroplast. 5,10-Methylenetetrahydrofolate:glycine hydroxymethyltransferase (EC 2.1.2.1), encoded by GH714_012971 or GH714_013013. Rhea 15481, 15482; KEGG R00945; MetaNetX MNXR188117.
- NAD+ + (R)-N6-dihydrolipoyl-L-lysyl-(protein) ⇌ NADH + H+, proton + (R)-N6-lipoyl-L-lysyl-[protein] in the chloroplast. dihydrolipoylprotein:NAD+ oxidoreductase (EC 1.8.1.4), encoded by (lcl_JAAGAX010000008.1_prot_KAF2304924.1_2105 or lcl_JAAGAX010000008.1_prot_KAF2304948.1_2081) and (lcl_JAAGAX010000006.1_prot_KAF2310324.1_1254 or lcl_JAAGAX010000006.1_prot_KAF2312702.1_45) and GDCH and GLDP1. KEGG R03815; MetaNetX MNXR144967.
- Glycerate [chloroplast] ⇌ D-glycerate [cytosol] + photorespiration exchange constraint [chloroplast]. glycerate transporter, no gene assigned.
- Glycolate [chloroplast] ⇌ Glycolate [cytosol] + photorespiration exchange constraint [chloroplast]. glycolate transporter, no gene assigned.
- Adenosine 5-triphosphate + Glycerate → Adenosine 5-diphosphate + H+, proton + 3-Phosphoglycerate in the chloroplast. GCEA kinase (EC 2.7.1.31), no gene assigned. Rhea 23516, 23517; KEGG R01514; MetaNetX MNXR100328.
- O2, oxygen + Ribulose 1,5-bisphosphate + 3 rubisco carboxylation/oxygenation constraint → 2 H+, proton + 3-Phosphoglycerate + 2-Phosphoglycolate in the chloroplast. RuBisCO (EC 4.1.1.39), encoded by (rbcL_GeneID:10351912_ribulose and RBCS1A) or (rbcL_GeneID:10351912_ribulose and RBCS3B) or (rbcL_GeneID:10351912_ribulose and RBCS2B) or (rbcL_GeneID:10351912_ribulose and RBCS1B). Rhea 36631, 36632; KEGG R03140; MetaNetX MNXR191183.
- H2O, water + 2-Phosphoglycolate → Orthophosphate + Glycolate in the chloroplast. 2-phosphoglycolate phosphohydrolase (EC 3.1.3.18), encoded by lcl_JAAGAX010000017.1_prot_KAF2286399.1_2077 or lcl_JAAGAX010000017.1_prot_KAF2286418.1_2058. Rhea 14369, 14370; KEGG R01334; MetaNetX MNXR102543.